One subsystem of ecModel_batch (SysBioChalmers/EnzymeConstrained_humanModels), a genome-scale metabolic model of Homo sapiens: 9 reactions and 4 genes.

- fatty acid-retinol pool + H2O -> 11-cis-retinol + H+ + R Total 2 Position in the cytosol. Retinyl Ester Hydrolase (11-Cis), no gene assigned.
- 11-cis-retinal + H+ + NADPH + O2 -> 4-OH-9-cis-retinal + H2O + NADP+ in the cytosol. RE1905 (EC 2.5.1.18), no gene assigned.
- 9-cis-retinol + NADP+ -> pmet_RDH2a in the cytosol. Retinol Dehydrogenase (9-Cis, NADPH) (arm), encoded by RDH11 or RDH13 or RDH14.
- 0.15432 prot_Q8TC12 [extracellular] + pmet_RDH2a [cytosol] -> 9-cis-retinal [cytosol] + H+ [cytosol] + NADPH [cytosol]. Retinol Dehydrogenase (9-Cis, NADPH) (No1), encoded by RDH11.
- 9-cis-retinal + H+ + NADPH + O2 -> 4-OH-retinal + H2O + NADP+ in the cytosol. RE1906 (EC 2.5.1.18), no gene assigned.
- 1.1067e-06 prot_Q8NBN7 [extracellular] + pmet_RDH2a [cytosol] -> 9-cis-retinal [cytosol] + H+ [cytosol] + NADPH [cytosol]. Retinol Dehydrogenase (9-Cis, NADPH) (No2), encoded by RDH13.
- 1.1067e-06 prot_Q9HBH5 [extracellular] + pmet_RDH2a [cytosol] -> 9-cis-retinal [cytosol] + H+ [cytosol] + NADPH [cytosol]. Retinol Dehydrogenase (9-Cis, NADPH) (No3), encoded by RDH14.
- retinol + R Total 2 Coenzyme A -> CoA + Fatty Acid Retinol in the cytosol. Retinol Acyltransferase (EC 2.3.1.76), no gene assigned.
- H2O [cytosol] + Fatty Acid Retinol [cytosol] + 3.1095e-08 prot_P41247 [extracellular] -> H+ [cytosol] + retinol [cytosol] + R Total 2 Position [cytosol]. Retinyl Ester Hydrolase (No1), encoded by PNPLA4.

Genes: RDH11, RDH13, RDH14, PNPLA4

Subsystem: Vitamin A metabolism